# Cardiolipin Biosynthesis CL(18:2(9Z,12Z)/18:2(9Z,12Z)/22:5(7Z,10Z,13Z,16Z,19Z)/22:5(4Z,7Z,10Z,13Z,16Z)) (SMP0029439, PW030316)

Organism: Homo sapiens
Category: Metabolite Pathway / Metabolic

## Description
Cardiolipin (CL) is an important component of the inner mitochondrial membrane where it constitutes about 20% of the total lipid composition. It is essential for the optimal function of numerous enzymes that are involved in mitochondrial energy metabolism. (Wikipedia) Cardiolipin biosynthesis occurs mainly in the mitochondria, but there also exists an alternative synthesis route for CDP-diacylglycerol that takes place in the endoplasmic reticulum. This second route may supplement this pathway. All membrane-localized enzymes are coloured dark green in the image. First, dihydroxyacetone phosphate (or glycerone phosphate) from glycolysis is used by the cytosolic enzyme glycerol-3-phosphate dehydrogenase [NAD(+)] to synthesize sn-glycerol 3-phosphate. Second, the mitochondrial outer membrane enzyme glycerol-3-phosphate acyltransferase esterifies an acyl-group to the sn-1 position of sn-glycerol 3-phosphate to form 1-acyl-sn-glycerol 3-phosphate (lysophosphatidic acid or LPA). Third, the enzyme 1-acyl-sn-glycerol-3-phosphate acyltransferase converts LPA into phosphatidic acid (PA or 1,2-diacyl-sn-glycerol 3-phosphate) by esterifying an acyl-group to the sn-2 position of the glycerol backbone. PA is then transferred to the inner mitochondrial membrane to continue cardiolipin synthesis. Fourth, magnesium-dependent phosphatidate cytidylyltransferase catalyzes the conversion of PA into CDP-diacylglycerol. Fifth, CDP-diacylglycerol--glycerol-3-phosphate 3-phosphatidyltransferase synthesizes phosphatidylglycerophosphate (PGP). Sixth, phosphatidylglycerophosphatase and protein-tyrosine phosphatase dephosphorylates PGP to form phosphatidylglycerol (PG). Last, cardiolipin synthase catalyzes the synthesis of cardiolipin by transferring a phosphatidyl group from a second CDP-diacylglycerol to PG. It requires a divalent metal cation cofactor.

## Proteins
Phosphatidate cytidylyltransferase 2 (CDS2, O95674); Cardiolipin synthase (CRLS1, Q9UJA2); CDP-diacylglycerol--glycerol-3-phosphate 3-phosphatidyltransferase, mitochondrial (PGS1, Q32NB8); Glycerol-3-phosphate acyltransferase 1, mitochondrial (GPAM, Q9HCL2); Glycerol-3-phosphate dehydrogenase [NAD(+)], cytoplasmic (GPD1, P21695); Phosphatidylglycerophosphatase and protein-tyrosine phosphatase 1 (PTPMT1, Q8WUK0); 1-acyl-sn-glycerol-3-phosphate acyltransferase epsilon (AGPAT5, Q9NUQ2)

## Metabolites
CDP-DG(18:2(9Z,12Z)/18:2(9Z,12Z)); CDP-DG(22:5(7Z,10Z,13Z,16Z,19Z)/22:5(4Z,7Z,10Z,13Z,16Z)); CL(18:2(9Z,12Z)/18:2(9Z,12Z)/22:5(7Z,10Z,13Z,16Z,19Z)/22:5(4Z,7Z,10Z,13Z,16Z)); Coenzyme A; Cytidine monophosphate; Cytidine triphosphate; Dihydroxyacetone phosphate; Glycerol 3-phosphate; Hydrogen Ion; LPA(18:2(9Z,12Z)/0:0); Linoleoyl-CoA; NAD; NADH; PA(18:2(9Z,12Z)/18:2(9Z,12Z)); PG(18:2(9Z,12Z)/18:2(9Z,12Z)); PGP(18:2(9Z,12Z)/18:2(9Z,12Z)); Phosphate; Pyrophosphate; Water

## Reactions and transport
1. NADH + Dihydroxyacetone phosphate + Hydrogen Ion => NAD + Glycerol 3-phosphate; catalyst: Glycerol-3-phosphate dehydrogenase [NAD(+)], cytoplasmic (GPD1)
2. Linoleoyl-CoA + Glycerol 3-phosphate => Coenzyme A + LPA(18:2(9Z,12Z)/0:0); catalyst: Glycerol-3-phosphate acyltransferase 1, mitochondrial (GPAM)
3. Linoleoyl-CoA + LPA(18:2(9Z,12Z)/0:0) => Coenzyme A + PA(18:2(9Z,12Z)/18:2(9Z,12Z)); catalyst: 1-acyl-sn-glycerol-3-phosphate acyltransferase epsilon (AGPAT5)
4. Cytidine triphosphate + PA(18:2(9Z,12Z)/18:2(9Z,12Z)) => CDP-DG(18:2(9Z,12Z)/18:2(9Z,12Z)) + Pyrophosphate; catalyst: Phosphatidate cytidylyltransferase 2 (CDS2); EC 2.7.7.41
5. CDP-DG(18:2(9Z,12Z)/18:2(9Z,12Z)) + Glycerol 3-phosphate => Cytidine monophosphate + PGP(18:2(9Z,12Z)/18:2(9Z,12Z)); catalyst: CDP-diacylglycerol--glycerol-3-phosphate 3-phosphatidyltransferase, mitochondrial (PGS1); EC 2.7.8.5
6. Water + PGP(18:2(9Z,12Z)/18:2(9Z,12Z)) => Phosphate + PG(18:2(9Z,12Z)/18:2(9Z,12Z)); catalyst: Phosphatidylglycerophosphatase and protein-tyrosine phosphatase 1 (PTPMT1)
7. CDP-DG(22:5(7Z,10Z,13Z,16Z,19Z)/22:5(4Z,7Z,10Z,13Z,16Z)) + PG(18:2(9Z,12Z)/18:2(9Z,12Z)) => Cytidine monophosphate + CL(18:2(9Z,12Z)/18:2(9Z,12Z)/22:5(7Z,10Z,13Z,16Z,19Z)/22:5(4Z,7Z,10Z,13Z,16Z)); catalyst: Cardiolipin synthase (CRLS1)

## Linked pathways
Glycolysis via Dihydroxyacetone phosphate

## References
PMID 16678169, PMID 21173190, PMID 22409430, PMID 18238778, PMID 16460752, PMID 24549054, PMID 7772607, PMID 14702039, PMID 17974005